Organism: Escherichia coli 536
Category: Metabolite Pathway / Metabolic
Propagated by homology from SMP0002052

Description:
Wild-Type E.coli K-12 can not directly use D-arabinose as a sole source of carbon and energy; hence, E.coli uses the enzymes of the fucose degradation pathway to degrade D-arabinose for further utilization. D-arabinose can be metabolized to form dihydroxy-acetone phosphate for entering the central metabolism. Glycolaldehyde can be further catalyzed to form glycolic acid by lactaldehyde dehydrogenase.

References:
PMID 9367760, PMID 2664711, PMID 9278503, PMID 16738553, PMID 2553671, PMID 1917845, PMID 9097039

Pathway: D-Arabinose Degradation I (SMP0353841)